Cardiolipin Biosynthesis CL(16:0/16:0/i-18:0/i-20:0) (SMP0301585)

Organism: Mus musculus
Category: Metabolite Pathway / Metabolic

Reactions among these elements:
1. Dihydroxyacetone phosphate + NADH => Glycerol 3-phosphate + NAD; enzyme: Glycerol-3-phosphate dehydrogenase [NAD(+)], cytoplasmic (Gpd1)

Proteins:
Glycerol-3-phosphate dehydrogenase [NAD(+)], cytoplasmic (Gpd1, P13707); Glycerol-3-phosphate dehydrogenase [NAD(+)], cytoplasmic (Gpd1, Q5DTS5); 1-Acyl-sn-glycerol-3-phosphate acyltransferase epsilon (Agpat5, Q9D1E8); 1-acyl-sn-glycerol-3-phosphate acyltransferase epsilon (Agpat5, Q8CGN6); Phosphatidate cytidylyltransferase 2 (Cds2, Q99L43); Phosphatidate cytidylyltransferase 2 (Cds2, Q6NSU1); CDP-diacylglycerol--glycerol-3-phosphate 3-phosphatidyltransferase, mitochondrial (Pgs1, Q8BHF7); CDP-diacylglycerol--glycerol-3-phosphate 3-phosphatidyltransferase, mitochondrial (Pgs1, Q8R4R7); Phosphatidylglycerophosphatase and protein-tyrosine phosphatase 1 (Ptpmt1, Q66GT5); Phosphatidylglycerophosphatase and protein-tyrosine phosphatase 1 (Ptpmt1, Q9D622); Glycerol-3-phosphate acyltransferase; Cardiolipin synthase

Genes in the diagram:
Gpam, Crls1

Metabolites:
CDP-DG(14:0/14:0); CDP-DG(16:0/14:0); Coenzyme A; Cytidine monophosphate; Cytidine triphosphate; Dihydroxyacetone phosphate; Glycerol 3-phosphate; Hydrogen Ion; LysoPA(16:0/0:0); NAD; NADH; Oleoyl-CoA; PA(16:0/14:0); PG(16:0/16:0); PGP(16:0/14:0); Phosphate; Pyrophosphate; Tetradecanoyl-CoA ; Water

Description:
Cardiolipin (CL) is an important component of the inner mitochondrial membrane where it constitutes about 20% of the total lipid composition. It is essential for the optimal function of numerous enzymes that are involved in mitochondrial energy metabolism (Wikipedia). Cardiolipin biosynthesis occurs mainly in the mitochondria, but there also exists an alternative synthesis route for CDP-diacylglycerol that takes place in the endoplasmic reticulum. This second route may supplement this pathway. All membrane-localized enzymes are coloured dark green in the image. First, dihydroxyacetone phosphate (or glycerone phosphate) from glycolysis is used by the cytosolic enzyme glycerol-3-phosphate dehydrogenase [NAD(+)] to synthesize sn-glycerol 3-phosphate. Second, the mitochondrial outer membrane enzyme glycerol-3-phosphate acyltransferase esterifies an acyl-group to the sn-1 position of sn-glycerol 3-phosphate to form 1-acyl-sn-glycerol 3-phosphate (lysophosphatidic acid or LPA). Third, the enzyme 1-acyl-sn-glycerol-3-phosphate acyltransferase converts LPA into phosphatidic acid (PA or 1,2-diacyl-sn-glycerol 3-phosphate) by esterifying an acyl-group to the sn-2 position of the glycerol backbone. PA is then transferred to the inner mitochondrial membrane to continue cardiolipin synthesis. Fourth, magnesium-dependent phosphatidate cytidylyltransferase catalyzes the conversion of PA into CDP-diacylglycerol. Fifth, CDP-diacylglycerol--glycerol-3-phosphate 3-phosphatidyltransferase synthesizes phosphatidylglycerophosphate (PGP). Sixth, phosphatidylglycerophosphatase and protein-tyrosine phosphatase dephosphorylates PGP to form phosphatidylglycerol (PG). Last, cardiolipin synthase catalyzes the synthesis of cardiolipin by transferring a phosphatidyl group from a second CDP-diacylglycerol to PG. It requires a divalent metal cation cofactor.

References:
PMID 3027100, PMID 3755721, PMID 3015943, PMID 1721057, PMID 16682971, PMID 16141072